# Cardiolipin Biosynthesis CL(i-14:0/i-14:0/a-17:0/i-17:0) (SMP0062357, PW063309)

Organism: Homo sapiens
Category: Disease

## Summary
Cardiolipin (CL) is an important component of the inner mitochondrial membrane where it constitutes about 20% of the total lipid composition. It is essential for the optimal function of numerous enzymes that are involved in mitochondrial energy metabolism. (Wikipedia) Cardiolipin biosynthesis occurs mainly in the mitochondria, but there also exists an alternative synthesis route for CDP-diacylglycerol that takes place in the endoplasmic reticulum. This second route may supplement this pathway. All membrane-localized enzymes are coloured dark green in the image. First, dihydroxyacetone phosphate (or glycerone phosphate) from glycolysis is used by the cytosolic enzyme glycerol-3-phosphate dehydrogenase [NAD(+)] to synthesize sn-glycerol 3-phosphate. Second, the mitochondrial outer membrane enzyme glycerol-3-phosphate acyltransferase esterifies an acyl-group to the sn-1 position of sn-glycerol 3-phosphate to form 1-acyl-sn-glycerol 3-phosphate (lysophosphatidic acid or LPA). Third, the enzyme 1-acyl-sn-glycerol-3-phosphate acyltransferase converts LPA into phosphatidic acid (PA or 1,2-diacyl-sn-glycerol 3-phosphate) by esterifying an acyl-group to the sn-2 position of the glycerol backbone. PA is then transferred to the inner mitochondrial membrane to continue cardiolipin synthesis. Fourth, magnesium-dependent phosphatidate cytidylyltransferase catalyzes the conversion of PA into CDP-diacylglycerol. Fifth, CDP-diacylglycerol--glycerol-3-phosphate 3-phosphatidyltransferase synthesizes phosphatidylglycerophosphate (PGP). Sixth, phosphatidylglycerophosphatase and protein-tyrosine phosphatase dephosphorylates PGP to form phosphatidylglycerol (PG). Last, cardiolipin synthase catalyzes the synthesis of cardiolipin by transferring a phosphatidyl group from a second CDP-diacylglycerol to PG. It requires a divalent metal cation cofactor. Newly synthesized cardiolipins undergo remodeling, a process carried out by the enzyme tafazzin. A mutated tafazzin gene disrupts this post-synthetic remodeling and causes Barth syndrome (BTHS), an X-linked human disease (PMID: 16973164). BTHS patients seem to lack acyl specificity and consequently, many potential cardiolipin species can exist (PMID: 16226238).

## Reactions
1. NADH + Dihydroxyacetone phosphate + Hydrogen Ion => NAD + Glycerol 3-phosphate; catalyst: Glycerol-3-phosphate dehydrogenase [NAD(+)], cytoplasmic (GPD1)
2. Isotetradecanoyl-CoA + Glycerol 3-phosphate => Coenzyme A + LPA(i-14:0/0:0); catalyst: Glycerol-3-phosphate acyltransferase 1, mitochondrial (GPAM)
3. LPA(i-14:0/0:0) + Isotetradecanoyl-CoA => Coenzyme A + PA(i-14:0/i-14:0); catalyst: 1-acyl-sn-glycerol-3-phosphate acyltransferase epsilon (AGPAT5)
4. PA(i-14:0/i-14:0) + Cytidine triphosphate => CDP-DG(i-14:0/i-14:0) + Pyrophosphate; catalyst: Phosphatidate cytidylyltransferase 2 (CDS2); EC 2.7.7.41
5. CDP-DG(i-14:0/i-14:0) + Glycerol 3-phosphate => Cytidine monophosphate + PGP(i-14:0/i-14:0); catalyst: CDP-diacylglycerol--glycerol-3-phosphate 3-phosphatidyltransferase, mitochondrial (PGS1); EC 2.7.8.5
6. PGP(i-14:0/i-14:0) + Water => PG(i-14:0/i-14:0) + Phosphate; catalyst: Phosphatidylglycerophosphatase and protein-tyrosine phosphatase 1 (PTPMT1)
7. PG(i-14:0/i-14:0) + CDP-DG(a-17:0/i-17:0) => Cytidine monophosphate + CL(i-14:0/i-14:0/a-17:0/i-17:0); catalyst: Cardiolipin synthase (CRLS1)

## Linked pathways
Glycolysis via Dihydroxyacetone phosphate

## Proteins
Phosphatidate cytidylyltransferase 2 (CDS2, O95674); Cardiolipin synthase (CRLS1, Q9UJA2); CDP-diacylglycerol--glycerol-3-phosphate 3-phosphatidyltransferase, mitochondrial (PGS1, Q32NB8); Glycerol-3-phosphate acyltransferase 1, mitochondrial (GPAM, Q9HCL2); Glycerol-3-phosphate dehydrogenase [NAD(+)], cytoplasmic (GPD1, P21695); Phosphatidylglycerophosphatase and protein-tyrosine phosphatase 1 (PTPMT1, Q8WUK0); 1-acyl-sn-glycerol-3-phosphate acyltransferase epsilon (AGPAT5, Q9NUQ2)

## Metabolites
CDP-DG(a-17:0/i-17:0); CDP-DG(i-14:0/i-14:0); CL(i-14:0/i-14:0/a-17:0/i-17:0); Coenzyme A; Cytidine monophosphate; Cytidine triphosphate; Dihydroxyacetone phosphate; Glycerol 3-phosphate; Hydrogen Ion; Isotetradecanoyl-CoA; LPA(i-14:0/0:0); NAD; NADH; PA(i-14:0/i-14:0); PG(i-14:0/i-14:0); PGP(i-14:0/i-14:0); Phosphate; Pyrophosphate; Water

## References
PMID 16678169, PMID 21173190, PMID 22409430, PMID 18238778, PMID 16460752, PMID 24549054, PMID 7772607, PMID 14702039, PMID 17974005